Helicobacter_pylori_26695_SEED_model (yw595/SEED): Pentose phosphate pathway
Organism: Helicobacter pylori 26695
5 reactions and 4 genes.

1. Sedoheptulose-7-phosphate:D-glyceraldehyde-3-phosphate, EC 2.2.1.2
   Glyceraldehyde3-phosphate + Sedoheptulose7-phosphate ⇌ D-fructose-6-phosphate + D-Erythrose4-phosphate  (cytosol)
   Genes: peg.1482

2. D-Fructose 6-phosphate:D-glyceraldehyde-3-phosphate glycolaldehyde, EC 2.2.1.1
   D-fructose-6-phosphate + Glyceraldehyde3-phosphate ⇌ D-Xylulose5-phosphate + D-Erythrose4-phosphate  (cytosol)
   Genes: peg.1075

3. D-Ribulose-5-phosphate 3-epimerase, EC 5.1.3.1
   D-Ribulose5-phosphate ⇌ D-Xylulose5-phosphate  (cytosol)
   Genes: peg.1373

4. Sedoheptulose-7-phosphate:D-glyceraldehyde-3-phosphate, EC 2.2.1.1
   Glyceraldehyde3-phosphate + Sedoheptulose7-phosphate ⇌ ribose-5-phosphate + D-Xylulose5-phosphate  (cytosol)
   Genes: peg.1075

5. beta-D-Glucose-6-phosphate:NADP+ 1-oxoreductase, EC 1.1.1.49
   NADP + beta-D-Glucose 6-phosphate ⇌ NADPH + H+ + 6-phospho-D-glucono-1-5-lactone  (cytosol)
   Genes: peg.1088

Genes: peg.1075, peg.1482, peg.1373, peg.1088